MetaDraft reactions usr-iYO844 in Lactiplantibacillus plantarum WCFS1
Subsystem of MD3_refined (SystemsBioinformatics/pub-data), a genome-scale metabolic model of Lactiplantibacillus plantarum WCFS1. It holds 201 reactions and 106 genes.

- H+ + Nicotinamide adenine dinucleotide phosphate - reduced + Riboflavin → Nicotinamide adenine dinucleotide phosphate + Reduced riboflavin in the cytosol. Flavin reductase (EC 1.5.1.30, 1.5.1.41), encoded by lp_0829.
- Cellobiose + H2O → 2 D-Glucose in the extracellular space. Beta glucosidase  cellobiose (EC 3.2.1.21, 3.2.1.74), encoded by lp_3525.
- 1 4 alpha D Glucosyl n C6H12O6 → Glycogen in the cytosol. 1 4 alpha glucan branching enzyme, encoded by lp_0020.
- ATP [cytosol] + H2O [cytosol] + Proline betaine [extracellular space] → ADP [cytosol] + H+ [cytosol] + Phosphate [cytosol] + Proline betaine [cytosol]. Proline betaine transport in via ABC system (EC 3.6.3.32), encoded by lp_1608 and lp_1609 and lp_1610 and lp_1607.
- Ala His [extracellular space] + ATP [cytosol] + H2O [cytosol] → ADP [cytosol] + Ala His [cytosol] + H+ [cytosol] + Phosphate [cytosol]. Dipeptide transport via ABC system  ala his, encoded by lp_0201 and lp_1264 and lp_1263 and lp_1262.
- ATP + (R)-Glycerate → 3-Phospho-D-glycerate + ADP + H+ in the cytosol. Glycerate kinase (EC 2.7.1.31), encoded by lp_3266.
- D-Glyceraldehyde + H+ + Nicotinamide adenine dinucleotide phosphate - reduced ⇌ Glycerol + Nicotinamide adenine dinucleotide phosphate in the cytosol. Alcohol dehydrogenase  glycerol  NADP (EC 1.1.1.2, 1.1.1.21, 1.1.1.372, 1.1.1.72), encoded by lp_2890.
- L Glyceraldehyde + H+ + Nicotinamide adenine dinucleotide phosphate - reduced ⇌ Glycerol + Nicotinamide adenine dinucleotide phosphate in the cytosol. Alcohol dehydrogenase  L glyceraldehyde to glycerol  NADP (EC 1.1.1.372), encoded by lp_2890.
- CMP + H2O + H+ → Ammonium + UMP in the cytosol. CMP deaminase (EC 3.5.4.12), encoded by lp_2130.
- 45 UDP N acetyl D galactosamine + 45 UDP-D-glucuronate ⇌ 45 H+ + Teichuronic acid GlcA GalNac 45 repeating unit + 45 UDP + 45 UMP in the cytosol. Teichuronic acid  n45   unlinked  GalNAc GlcA repeated, encoded by lp_1206.
- ATP + UMP → ADP + UDP in the cytosol. UMP kinase (EC 2.7.4.14, 2.7.4.22, 2.7.4.4), encoded by lp_2053.
- H+ [extracellular space] + Potassium [extracellular space] → H+ [cytosol] + Potassium [cytosol]. Potassium reversible transport  via proton symport, encoded by lp_2177 or lp_2176.
- L-Alanine + ATP + L-Serine → ADP + H+ + Phosphate + Ser Ala in the cytosol. L amino acid ligase  Ser Ala, encoded by lp_0493.
- ATP + Glycine + L-Threonine → Thr Gly + ADP + H+ + Phosphate in the cytosol. L amino acid ligase  thr gly, encoded by lp_0493.
- 2 L-Alanine + ATP → ADP + Ala Ala + H+ + Phosphate in the cytosol. L amino acid ligase  Ala Ala, encoded by lp_0493.
- L-Alanine + ATP + Glycine → L alanylglycine + ADP + H+ + Phosphate in the cytosol. L amino acid ligase  L alanylglycine, encoded by lp_0493.
- ATP + Glycine + L-Serine → L Serylglycine + ADP + H+ + Phosphate in the cytosol. L amino acid ligase  L serylglycine, encoded by lp_0493.
- D-Serine → Ammonium + Pyruvate in the cytosol. D-serine deaminase (EC 4.3.1.18), encoded by lp_2776.
- ATP + 2 Glycine → ADP + Glycylglycine + H+ + Phosphate in the cytosol. L amino acid ligase  L glycine L glycine, encoded by lp_0493.
- ATP + 2 L-Serine → ADP + H+ + Phosphate + Ser Ser in the cytosol. L amino acid ligase  Ser Ser, encoded by lp_0493.
- ATP + L-Cysteine + Glycine → ADP + Gly Cys + H+ + Phosphate in the cytosol. L amino acid ligase  Gly Cys, encoded by lp_0493.
- H2O + H+ + Penicillin → 6 Aminopenicillanate + Formate in the cytosol. Penicillin acylase, encoded by lp_3362.
- H+ [extracellular space] + Sodium [cytosol] → H+ [cytosol] + Sodium [extracellular space]. Sodium proton antiporter  HNA is 11, encoded by lp_0192 or lp_0815 or lp_0902.
- ATP [cytosol] + Gly pro L [extracellular space] + H2O [cytosol] → ADP [cytosol] + Gly pro L [cytosol] + H+ [cytosol] + Phosphate [cytosol]. Dipeptide transport via ABC system  gly pro L, encoded by lp_0201 and lp_1264 and lp_1263 and lp_1262.
- ATP [cytosol] + Cys Gly [extracellular space] + H2O [cytosol] → ADP [cytosol] + Cys Gly [cytosol] + H+ [cytosol] + Phosphate [cytosol]. Dipeptide transport via ABC system  cgly, encoded by lp_0201 and lp_1264 and lp_1263 and lp_1262.
- ATP [cytosol] + H2O [cytosol] + Met L ala L [extracellular space] → ADP [cytosol] + H+ [cytosol] + Met L ala L [cytosol] + Phosphate [cytosol]. Dipeptide transport via ABC system  met ala, encoded by lp_0201 and lp_1264 and lp_1263 and lp_1262.
- ATP [cytosol] + Gly asp L [extracellular space] + H2O [cytosol] → ADP [cytosol] + Gly asp L [cytosol] + H+ [cytosol] + Phosphate [cytosol]. Dipeptide transport via ABC system  gly asp, encoded by lp_0201 and lp_1264 and lp_1263 and lp_1262.
- ATP [cytosol] + Gly glu L [extracellular space] + H2O [cytosol] → ADP [cytosol] + Gly glu L [cytosol] + H+ [cytosol] + Phosphate [cytosol]. Dipeptide transport via ABC system  gly glu, encoded by lp_0201 and lp_1264 and lp_1263 and lp_1262.
- ATP [cytosol] + Gly Met [extracellular space] + H2O [cytosol] → ADP [cytosol] + Gly Met [cytosol] + H+ [cytosol] + Phosphate [cytosol]. Dipeptide transport via ABC system  gly met, encoded by lp_0201 and lp_1264 and lp_1263 and lp_1262.
- H2O + Sucrose 6-phosphate → D-Fructose + D-Glucose 6-phosphate in the cytosol. Beta-fructofuranosidase (EC 3.2.1.26), encoded by lp_0187.
- H+ [extracellular space] + L-Valine [extracellular space] → H+ [cytosol] + L-Valine [cytosol]. L valine reversible transport via proton symport, encoded by lp_3185.
- L-Alanine + ATP + L-Valine → ADP + Ala Val + H+ + Phosphate in the cytosol. L amino acid ligase  Ala Val, encoded by lp_0493.
- ATP + L-Serine + L-Valine → ADP + H+ + Phosphate + Ser Val in the cytosol. L amino acid ligase  Ser Val, encoded by lp_0493.
- ATP [cytosol] + H2O [cytosol] + L methionine R oxide [extracellular space] → ADP [cytosol] + H+ [cytosol] + L methionine R oxide [cytosol] + Phosphate [cytosol]. L methionine R oxide transport via ABC system, encoded by lp_2351 and lp_2352 and lp_2350.
- L methionine R oxide + Reduced thioredoxin → H2O + L-Methionine + Oxidized thioredoxin in the cytosol. L methionine R oxide reductase  trdrd, encoded by lp_1836.
- ATP + L-Histidine + L-Methionine → ADP + H+ + Met His + Phosphate in the cytosol. L amino acid ligase  met his, encoded by lp_0493.
- ATP + L-Methionine + L-Threonine → ADP + H+ + Phosphate + Thr Met in the cytosol. L amino acid ligase  Thr Met, encoded by lp_0493.
- ATP + L-Methionine + L-Tyrosine → ADP + H+ + Met Tyr + Phosphate in the cytosol. L amino acid ligase  Met Tyr, encoded by lp_0493.
- Hydrogen peroxide + L-Methionine → H2O + L Methionine S oxide in the cytosol. L methionine S oxide reductase  H2O2, encoded by lp_1835.
- L Methionine S oxide + Reduced thioredoxin → H2O + L-Methionine + Oxidized thioredoxin in the cytosol. L methionine S oxide reductase  trdrd (EC 1.8.4.11, 1.8.4.13, 1.8.4.14), encoded by lp_1835.
- ATP + L-Methionine + L-Serine → ADP + H+ + Phosphate + Ser Met in the cytosol. L amino acid ligase  Ser Met, encoded by lp_0493.
- L-Alanine + ATP + L-Methionine → ADP + Ala Met + H+ + Phosphate in the cytosol. L amino acid ligase  Ala Met, encoded by lp_0493.
- ATP + 2 L-Methionine → ADP + H+ + Met Met + Phosphate in the cytosol. L amino acid ligase  met met, encoded by lp_0493.
- ATP + L-Methionine + L-Phenylalanine → ADP + H+ + Met Phe + Phosphate in the cytosol. L amino acid ligase  met phe, encoded by lp_0493.
- ATP + Glycine + L-Methionine → ADP + Gly Met + H+ + Phosphate in the cytosol. L amino acid ligase  Gly Met, encoded by lp_0493.
- Hydrogen peroxide + L-Methionine → H2O + L methionine R oxide in the cytosol. L methionine R oxide  H2O2, encoded by lp_1836.
- L-Aspartate + H+ → Beta-Alanine + CO2 in the cytosol. Aspartate 1-decarboxylase (EC 4.1.1.11, 4.1.1.15), encoded by lp_0579.
- 2-Inosose + ATP → ADP + Dihydroxyacetone phosphate + 2 H+ + Malonate semialdehyde in the cytosol. Inositol catabolic reactions  lumped, encoded by lp_3607.
- ATP [cytosol] + H2O [cytosol] + Puromycin [cytosol] → ADP [cytosol] + H+ [cytosol] + Phosphate [cytosol] + Puromycin [extracellular space]. Puromycin efflux  via ABC system, encoded by lp_1302.
- ATP [cytosol] + Gamma-butyrobetaine [extracellular space] + H2O [cytosol] → ADP [cytosol] + Gamma-butyrobetaine [cytosol] + H+ [cytosol] + Phosphate [cytosol]. Gamma butyrobetaine transport in via ABC system, encoded by lp_1608 and lp_1609 and lp_1610 and lp_1607.
- L-Ribulose 5-phosphate ⇌ D-Xylulose 5-phosphate in the cytosol. L-ribulose-phosphate 4-epimerase (EC 5.1.3.4), encoded by lp_3555.
- 2 Demethylmenaquinone 7 + S-Adenosyl-L-methionine + Nicotinamide adenine dinucleotide phosphate - reduced → S-Adenosyl-L-homocysteine + Menaquinol 7 + Nicotinamide adenine dinucleotide phosphate in the cytosol. S adenosylmethione2 demthylmenaquinone methyltransferase  menaquinone 7, encoded by lp_3431.
- 2 H+ [cytosol] + Menaquinol 7 [cytosol] + Nitrate [cytosol] → H2O [cytosol] + 2 H+ [extracellular space] + Menaquinone 7 [cytosol] + Nitrite [cytosol]. Nitrate reductase, encoded by lp_1498 and lp_1499 and lp_1497.
- H+ [extracellular space] + Nitrite [cytosol] → H+ [cytosol] + Nitrite [extracellular space]. Nitrite transport out via proton antiport, encoded by lp_1481.
- ATP [cytosol] + Crotonobetaine [extracellular space] + H2O [cytosol] → ADP [cytosol] + Crotonobetaine [cytosol] + H+ [cytosol] + Phosphate [cytosol]. Crotonobetaine transport in via ABC system, encoded by lp_1608 and lp_1609 and lp_1610 and lp_1607.
- ATP [cytosol] + Calcium [cytosol] + H2O [cytosol] → ADP [cytosol] + Calcium [extracellular space] + H+ [cytosol] + Phosphate [cytosol]. Calcium efflux  via ABC system (EC 3.6.3.-, 3.6.3.8), encoded by lp_0567.
- ATP [cytosol] + Ferrichrome C24H38FeN9O11 [extracellular space] + H2O [cytosol] → ADP [cytosol] + Ferrichrome C24H38FeN9O11 [cytosol] + H+ [cytosol] + Phosphate [cytosol]. Ferrichrome transport via ABC system, encoded by lp_3103 and lp_3104 and lp_3106 and lp_3105.
- ATP + IDP ⇌ ADP + ITP in the cytosol. Nucleoside diphosphate kinase  ATPIDP (EC 2.7.4.6), encoded by lp_0242.
- ATP [cytosol] + Ectoine [extracellular space] + H2O [cytosol] → ADP [cytosol] + Ectoine [cytosol] + H+ [cytosol] + Phosphate [cytosol]. Ecotine transport in via ABC system, encoded by lp_1608 and lp_1609 and lp_1610 and lp_1607.
- ATP + DGDP ⇌ ADP + DGTP in the cytosol. Nucleoside-diphosphate kinase (ATP:dGDP) (EC 2.7.4.6), encoded by lp_0242.
- ATP + L-Phenylalanine + L-Serine → ADP + H+ + Phosphate + Ser Phe in the cytosol. L amino acid  ser phe, encoded by lp_0493.
- ATP + UDP ⇌ ADP + UTP in the cytosol. Nucleoside-diphosphate kinase (ATP:UDP) (EC 2.7.4.6), encoded by lp_0242.
- ATP + GDP ⇌ ADP + GTP in the cytosol. Nucleoside-diphosphate kinase (ATP:GDP) (EC 2.7.4.6), encoded by lp_0242.
- ATP + Glycine + L-Tyrosine → ADP + Gly Try + H+ + Phosphate in the cytosol. L amino acid ligase  gly tyr, encoded by lp_0493.
- Phosphate + N Ribosylnicotinamide ⇌ H+ + Nicotinamide + Alpha-D-Ribose 1-phosphate in the cytosol. Purine nucleoside phosphorylase (EC 2.4.2.-, 2.4.2.1), encoded by lp_0125.
- Guanosine + Phosphate ⇌ Guanine + Alpha-D-Ribose 1-phosphate in the cytosol. Purine-nucleoside phosphorylase (Guanosine) (EC 2.4.2.1, 2.4.2.15), encoded by lp_0125.
- Deoxyguanosine + Phosphate ⇌ 2-Deoxy-D-ribose 1-phosphate + Guanine in the cytosol. Purine-nucleoside phosphorylase (Deoxyguanosine) (EC 2.4.2.1, 2.4.2.4), encoded by lp_0125.
- Deoxyinosine + Phosphate ⇌ 2-Deoxy-D-ribose 1-phosphate + Hypoxanthine in the cytosol. Purine-nucleoside phosphorylase (Deoxyinosine) (EC 2.4.2.1, 2.4.2.4), encoded by lp_0125.
- Deoxyadenosine + Phosphate ⇌ 2-Deoxy-D-ribose 1-phosphate + Adenine in the cytosol. Purine-nucleoside phosphorylase (Deoxyadenosine) (EC 2.4.2.1), encoded by lp_0125.
- Adenosine + Phosphate ⇌ Adenine + Alpha-D-Ribose 1-phosphate in the cytosol. Purine-nucleoside phosphorylase (Adenosine) (EC 2.4.2.1), encoded by lp_0125.
- Adenine + H2O + H+ → Hypoxanthine + Ammonium in the cytosol. Adenine deaminase (EC 3.5.4.2), encoded by lp_3334.
- Inosine + Phosphate ⇌ Hypoxanthine + Alpha-D-Ribose 1-phosphate in the cytosol. Purine-nucleoside phosphorylase (Inosine) (EC 2.4.2.1, 2.4.2.15), encoded by lp_0125.
- H+ + Nebularine + Phosphate ⇌ Purine + Alpha-D-Ribose 1-phosphate in the cytosol. Purine nucleoside phosphorylase  nebularine (EC 2.4.2.1), encoded by lp_0125.
- Phosphate + Xanthosine ⇌ Alpha-D-Ribose 1-phosphate + Xanthine in the cytosol. Purine-nucleoside phosphorylase (Xanthosine) (EC 2.4.2.-, 2.4.2.1), encoded by lp_0125.
- ATP + DTDP ⇌ ADP + DTTP in the cytosol. Nucleoside-diphosphate kinase (ATP:dTDP) (EC 2.7.4.6), encoded by lp_0242.
- H+ [extracellular space] + Manganese [extracellular space] → H+ [cytosol] + Manganese [cytosol]. Manganese transport in via proton symport, encoded by lp_0275.
- ATP + L-Glutamine + L-Threonine → ADP + H+ + Phosphate + Thr Gln in the cytosol. L amino acid ligase  thr gln, encoded by lp_0493.
- L-Alanine + L-Asparagine + ATP → ADP + Ala Asn + H+ + Phosphate in the cytosol. L amino acid ligase  ala asn, encoded by lp_0493.
- L-Alanine + ATP + L-Glutamine → ADP + Ala Gln + H+ + Phosphate in the cytosol. L amino acid ligase  ala gln (EC 6.3.2.28), encoded by lp_0493.
- ATP + L-Glutamine + L-Serine → ADP + H+ + Phosphate + Ser Gln in the cytosol. L amino acid ligase  ser gln, encoded by lp_0493.
- ATP + L-Serine + L-Tryptophan → ADP + H+ + Phosphate + Ser Trp in the cytosol. L amino acid ligase  ser trp, encoded by lp_0493.
- H+ [extracellular space] + Myo-Inositol [extracellular space] → H+ [cytosol] + Myo-Inositol [cytosol]. Inositol transport in via proton symport, encoded by lp_3611 or lp_3596.
- L-Alanine + ATP + L-Tryptophan → ADP + Ala Trp + H+ + Phosphate in the cytosol. L amino acid ligase  ala trp, encoded by lp_0493.
- L-Alanine + ATP + L-Tyrosine → ADP + Ala Tyr + H+ + Phosphate in the cytosol. L amino acid  Ala Tyr, encoded by lp_0493.
- ATP + L-Serine + L-Tyrosine → ADP + H+ + Phosphate + Ser Tyr in the cytosol. L amino acid ligase  Ser Tyr, encoded by lp_0493.
- Fe2+ + Protoporphyrin → H+ + Protoheme C34H30FeN4O4 in the cytosol. Heme B synthesis reaction (EC 4.99.1.1), encoded by lp_1296.
- H2O + Sucrose → D-Fructose + D-Glucose in the cytosol. Sucrose hydrolyzing enzyme (EC 3.2.1.10, 3.2.1.20, 3.2.1.26, 3.2.1.48), encoded by lp_0189.
- 5-Methylcytosine + H2O + H+ ⇌ Ammonium + Thymine in the cytosol. 5-Methylcytosine aminohydrolase (EC 3.5.4.1), encoded by lp_0696.
- Beta D glucose 6 phosphate ⇌ Beta D Glucose 1 phosphate in the cytosol. B phosphoglucomutase (EC 5.4.2.6), encoded by lp_0027.
- D-Alanyl-D-alanine + ATP + UDP-N-acetylmuramoyl-L-alanyl-D-gamma-glutamyl-meso-2,6-diaminopimelate → ADP + H+ + Phosphate + UDP-N-acetylmuramoyl-L-alanyl-D-glutamyl-meso-2,6-diaminopimeloyl-D-alanyl-D-alanine in the cytosol. UDP-N-acetylmuramoyl-L-alanyl-D-glutamyl-meso-2,6-diaminopimeloyl-D-alanyl-D-alanine synthetase (EC 6.3.2.10), encoded by lp_0518.
- Undecaprenyl phosphate + UDP-N-acetylmuramoyl-L-alanyl-D-glutamyl-meso-2,6-diaminopimeloyl-D-alanyl-D-alanine → Undecaprenyl-diphospho-N-acetylmuramoyl-L-alanyl-D-glutamyl-meso-2,6-diaminopimeloyl-D-alanyl-D-alanine + UMP in the cytosol. Phospho-N-acetylmuramoyl-pentapeptide-transferase (meso-2,6-diaminopimelate) (EC 2.7.8.13), encoded by lp_2199.
- UDP-N-acetyl-D-glucosamine + Undecaprenyl-diphospho-N-acetylmuramoyl-L-alanyl-D-glutamyl-meso-2,6-diaminopimeloyl-D-alanyl-D-alanine → H+ + Undecaprenyl-diphospho-N-acetylmuramoyl-(N-acetylglucosamine)-L-ala-D-glu-meso-2,6-diaminopimeloyl-D-ala-D-ala + UDP in the cytosol. UDP-N-acetylglucosamine-N-acetylmuramyl-(pentapeptide)pyrophosphoryl-undecaprenol N-acetylglucosamine transferase (EC 2.4.1.227), encoded by lp_2196.
- ADP + Propanoyl phosphate ⇌ ATP + Propionate (n-C3:0) in the cytosol. Propionate kinase (EC 2.7.2.15), encoded by lp_0310.
- 2 Hydrogen peroxide → 2 H2O + O2 in the cytosol. Catalase (EC 1.11.1.21, 1.11.1.6), encoded by lp_3578.
- 2 D-Glucose 1-phosphate → D Glucose 1 6 bisphosphate + D-Glucose in the cytosol. Glucose 1 phosphate phosphodismutase, encoded by lp_0027.
- H2O + Isomaltose → 2 D-Glucose in the cytosol. Maltodextrin glucosidase  isomaltose (EC 3.2.1.10), encoded by lp_0189.
- ARSENOBETAINE C5H11AsO2 [extracellular space] + ATP [cytosol] + H2O [cytosol] → ADP [cytosol] + ARSENOBETAINE C5H11AsO2 [cytosol] + H+ [cytosol] + Phosphate [cytosol]. Arsenobetaine transport in via ABC system, encoded by lp_1608 and lp_1609 and lp_1610 and lp_1607.
- ATP [cytosol] + H2O [cytosol] + D-Methionine [extracellular space] → ADP [cytosol] + H+ [cytosol] + D-Methionine [cytosol] + Phosphate [cytosol]. D-methionine transport via ABC system, encoded by lp_2351 and lp_2352 and lp_2350.
- H+ [extracellular space] + Spermidine [cytosol] → H+ [cytosol] + Spermidine [extracellular space]. Spermidine transport in via proton antiport, encoded by lp_0770.
- L-Arabinose + H+ + Nicotinamide adenine dinucleotide phosphate - reduced ⇌ L Arabinitol + Nicotinamide adenine dinucleotide phosphate in the cytosol. Arabinose reductase (EC 1.1.1.2, 1.1.1.21), encoded by lp_3403.
- H2O + O-Succinyl-L-homoserine → 2-Oxobutanoate + H+ + Ammonium + Succinate in the cytosol. O succinylhomoserine lyase  elimination   reversible (EC 2.5.1.48, 4.2.99.9, 4.3.1.-), encoded by lp_2634.
- L-Alanine + ATP + L-Serine → ADP + Ala Ser + H+ + Phosphate in the cytosol. L amino acid ligase  Ala Ser, encoded by lp_0493.
- ADP [cytosol] + 4 H+ [extracellular space] + Phosphate [cytosol] ⇌ ATP [cytosol] + H2O [cytosol] + 3 H+ [cytosol]. ATP synthase (four protons for one ATP) (EC 3.6.3.14), encoded by lp_2369 and lp_2370.
- H2O + Beta Methylglucoside → D-Glucose + Methanol in the extracellular space. Beta glucosidase (EC 3.2.1.21), encoded by lp_3525.
- ATP [cytosol] + Gly asn L [extracellular space] + H2O [cytosol] → ADP [cytosol] + Gly asn L [cytosol] + H+ [cytosol] + Phosphate [cytosol]. Dipeptide transport via ABC system  gly asn, encoded by lp_0201 and lp_1264 and lp_1263 and lp_1262.
- ATP [cytosol] + Gly Gln [extracellular space] + H2O [cytosol] → ADP [cytosol] + Gly Gln [cytosol] + H+ [cytosol] + Phosphate [cytosol]. Dipeptide transport via ABC system  gly gln, encoded by lp_0201 and lp_1264 and lp_1263 and lp_1262.
- L alanylglycine [extracellular space] + ATP [cytosol] + H2O [cytosol] → L alanylglycine [cytosol] + ADP [cytosol] + H+ [cytosol] + Phosphate [cytosol]. Dipeptide transport via ABC system  ala gly, encoded by lp_0201 and lp_1264 and lp_1263 and lp_1262.
- Ala Leu [extracellular space] + ATP [cytosol] + H2O [cytosol] → ADP [cytosol] + Ala Leu [cytosol] + H+ [cytosol] + Phosphate [cytosol]. Dipeptide transport via ABC system  ala leu, encoded by lp_0201 and lp_1264 and lp_1263 and lp_1262.
- Ala L Thr L [extracellular space] + ATP [cytosol] + H2O [cytosol] → ADP [cytosol] + Ala L Thr L [cytosol] + H+ [cytosol] + Phosphate [cytosol]. Dipeptide transport via ABC system  ala thr, encoded by lp_0201 and lp_1264 and lp_1263 and lp_1262.
- Ala Gln [extracellular space] + ATP [cytosol] + H2O [cytosol] → ADP [cytosol] + Ala Gln [cytosol] + H+ [cytosol] + Phosphate [cytosol]. Dipeptide transport via ABC system  ala gln, encoded by lp_0201 and lp_1264 and lp_1263 and lp_1262.
- Ala L glu L [extracellular space] + ATP [cytosol] + H2O [cytosol] → ADP [cytosol] + Ala L glu L [cytosol] + H+ [cytosol] + Phosphate [cytosol]. Dipeptide transport via ABC system  ala glu, encoded by lp_0201 and lp_1264 and lp_1263 and lp_1262.
- ATP [cytosol] + H2O [cytosol] + L Methionine S oxide [extracellular space] → ADP [cytosol] + H+ [cytosol] + L Methionine S oxide [cytosol] + Phosphate [cytosol]. L methionine S oxide transport via ABC system, encoded by lp_2351 and lp_2352 and lp_2350.
- 7 Isopentenyl diphosphate + Trans trans cis Geranylgeranyl pyrophosphate → Di trans poly cis Undecaprenyl diphosphate + 7 Diphosphate in the cytosol. Di trans poly cis Decaprenyl diphosphateisopentenyl diphosphate undecaprenylcistransferase, encoded by lp_2051.
- H+ [extracellular space] + Potassium [extracellular space] + Zinc [cytosol] → H+ [cytosol] + Potassium [cytosol] + Zinc [extracellular space]. Zinc transport out via antiport, encoded by lp_3288.
- ATP + DADP ⇌ ADP + DATP in the cytosol. Nucleoside-diphosphate kinase (ATP:dADP) (EC 2.7.4.6), encoded by lp_0242.
- ATP + L-Glutamine + Glycine → ADP + Gly Gln + H+ + Phosphate in the cytosol. L amino acid ligase  gly gln, encoded by lp_0493.
- L-Alanine + ATP + L-Phenylalanine → ADP + Ala Phe + H+ + Phosphate in the cytosol. L amino acid ligase  Ala phe, encoded by lp_0493.
- ATP + Glycine + L-Phenylalanine → ADP + Gly Phe + H+ + Phosphate in the cytosol. L amino acid ligase  gly phe, encoded by lp_0493.
- ATP + L-Phenylalanine + L-Threonine → ADP + H+ + Phosphate + Thr Phe in the cytosol. L amino acid ligase  Thr Phe, encoded by lp_0493.
- H+ [extracellular space] + L-Isoleucine [extracellular space] → H+ [cytosol] + L-Isoleucine [cytosol]. L isoleucine reversible transport via proton symport, encoded by lp_3185.
- ATP + L-Isoleucine + L-Serine → ADP + H+ + Phosphate + Ser Ile in the cytosol. L amino acid ligase  Ser Ile, encoded by lp_0493.
- L-Alanine + ATP + L-Isoleucine → ADP + Ala Ile + H+ + Phosphate in the cytosol. L amino acid ligase  Ala Ile, encoded by lp_0493.
- ATP + CMP ⇌ ADP + CDP in the cytosol. Cytidylate kinase (CMP) (EC 2.7.4.14, 2.7.4.25), encoded by lp_1883.
- ATP + CDP ⇌ ADP + CTP in the cytosol. Nucleoside-diphosphate kinase (ATP:CDP) (EC 2.7.4.6), encoded by lp_1897.
- 0.01 1 2 diacyl sn glycerol 3 phosphate + CTP + H+ → 0.01 CDPdiacylglycerol B subtilis + Diphosphate in the cytosol. Phosphatidate cytidylyltransferase, encoded by lp_2050.
- 2-C-methyl-D-erythritol 4-phosphate + CTP + H+ → 4-(cytidine 5'-diphospho)-2-C-methyl-D-erythritol + Diphosphate in the cytosol. 2-C-methyl-D-erythritol 4-phosphate cytidylyltransferase (EC 2.7.7.60), encoded by lp_1816.
- ATP + DCMP ⇌ ADP + DCDP in the cytosol. Cytidylate kinase (dCMP) (EC 2.7.4.13, 2.7.4.14, 2.7.4.25), encoded by lp_1883.
- ATP + DCDP ⇌ ADP + DCTP in the cytosol. Nucleoside-diphosphate kinase (ATP:dCDP) (EC 2.7.4.6), encoded by lp_0242.
- H2O + Alpha Methyl D glucoside → D-Glucose + Methanol in the extracellular space. Beta glucosidase  methyl alpha D glucoside (EC 3.2.1.21), encoded by lp_3525.
- ATP [cytosol] + L-Carnitine [extracellular space] + H2O [cytosol] → ADP [cytosol] + L-Carnitine [cytosol] + H+ [cytosol] + Phosphate [cytosol]. L-carnitine transport via ABC system, encoded by lp_1608 and lp_1609 and lp_1610 and lp_1607.
- 5-amino-1-(5-phospho-D-ribosyl)imidazole + ATP + CO2 + H2O → 5-amino-1-(5-phospho-D-ribosyl)imidazole-4-carboxylate + ADP + 2 H+ + Phosphate in the cytosol. Phosphoribosylaminoimidazole carboxylase  ATP dependent, encoded by lp_2728 and lp_2729.
- 2400 D-Alanine + 2400 ATP + 2400 CDPglycerol + Diglucosyl 1 2 diacylglycerol + 2400 H2O → 2400 AMP + 2400 CMP + 4800 H+ + Lipoteichoic acid n24 linked D alanine substituted + 2400 Diphosphate in the cytosol. Lipoteichoic acid synthesis  n24   unliked  D alanine substituted, encoded by lp_2019 and lp_2017.
- 2-keto-4-methylthiobutyrate + L-Aspartate → L-Methionine + Oxaloacetate in the cytosol. 2 keto 4 methylthiobutyrate transamination, encoded by lp_0339.
- DCMP + H2O + H+ → DUMP + Ammonium in the cytosol. DCMP deaminase (EC 3.5.4.12), encoded by lp_2130.
- DUMP + 5,10-Methylenetetrahydrofolate → 7,8-Dihydrofolate + DTMP in the cytosol. Thymidylate synthase (EC 2.1.1.45), encoded by lp_1870.
- ATP + DUMP → ADP + DUDP in the cytosol. Uridylate kinase (dUMP) (EC 2.7.4.13, 2.7.4.4, 2.7.4.9), encoded by lp_1883.
- ATP + DUDP ⇌ ADP + DUTP in the cytosol. Nucleoside-diphosphate kinase (ATP:dUDP) (EC 2.7.4.6), encoded by lp_0242.
- ATP [cytosol] + H2O [cytosol] + L-Methionine [extracellular space] → ADP [cytosol] + H+ [cytosol] + L-Methionine [cytosol] + Phosphate [cytosol]. L-methionine transport via ABC system, encoded by lp_2351 and lp_2352 and lp_2350.
- O-Acetyl-L-serine + Thiosulfate → Acetate + S-Sulfo-L-cysteine in the cytosol. O-acetyl-L-serine sulfhydrylase (EC 2.5.1.47), encoded by lp_2634.
- Acetate + ATP ⇌ Acetyl phosphate + ADP in the cytosol. Acetate kinase (EC 2.7.2.1, 2.7.2.15), encoded by lp_0310.
- H2O + Raffinose → D-Fructose + Melibiose in the cytosol. Raffinose hydrolyzing enzyme (EC 3.2.1.26), encoded by lp_0187.
- H+ [extracellular space] + L-Leucine [extracellular space] ⇌ H+ [cytosol] + L-Leucine [cytosol]. L leucine reversible transport via proton symport, encoded by lp_3185.
- ATP + Glycine + L-Leucine → ADP + Gly Leu + H+ + Phosphate in the cytosol. L amino acid ligase  Gly Leu, encoded by lp_0493.
- ATP + L-Leucine + L-Serine → ADP + H+ + Phosphate + Ser Leu in the cytosol. L amino acid ligase  ser leu, encoded by lp_0493.
- L-Alanine + ATP + L-Leucine → ADP + Ala Leu + H+ + Phosphate in the cytosol. L amino acid ligase  Ala Leu, encoded by lp_0493.
- ATP + L-Leucine + L-Threonine → ADP + H+ + Phosphate + Thr Leu in the cytosol. L amino acid ligase  Thr Leu, encoded by lp_0493.
- Glyceraldehyde 3-phosphate + Sedoheptulose 7-phosphate ⇌ D-Erythrose 4-phosphate + D-Fructose 6-phosphate in the cytosol. Transaldolase (EC 2.2.1.2), encoded by lp_3539.
- 2 2-Methylbutanoyl-CoA + O2 → 2 Trans-2-Methylbut-2-enoyl-CoA + 2 H2O in the cytosol. Acyl CoA dehydrogenase  2 methylbutnoyl CoA (EC 1.3.99.2), encoded by lp_0163.
- UDP-N-acetyl-D-glucosamine ⇌ UDP-N-acetyl-D-mannosamine in the cytosol. UDP-N-acetylglucosamine 2-epimerase (EC 5.1.3.14), encoded by lp_1173.
- 45 D-Alanine + 45 ATP + 45 CDPglycerol + 45 H2O + UDP-N-acetyl-D-glucosamine + UDP-N-acetyl-D-mannosamine → 45 AMP + 45 CMP + Glycerol teichoic acid n45 unlinked D ala substituted + 91 H+ + 45 Diphosphate + UDP + UMP in the cytosol. Glycerol teichoic acid  n45   unlinked  D ala substituted, encoded by lp_0344 and lp_2019 and lp_2017 and lp_0343 and lp_1977 and lp_0564.
- 45 CDPglycerol + H2O + UDP-N-acetyl-D-glucosamine + UDP-N-acetyl-D-mannosamine + 45 UDPglucose → 45 CMP + Glycerol teichoic acid n45 unlinked glucose substituted + 91 H+ + 46 UDP + UMP in the cytosol. Glycerol teichoic acid  n45   unlinked  glucose substituted, encoded by lp_0344 and lp_0343 and lp_1977 and lp_0564.
- 45 CDPglycerol + UDP-N-acetyl-D-glucosamine + UDP-N-acetyl-D-mannosamine → 45 CMP + Glycerol teichoic acid n45 unlinked unsubstituted + 46 H+ + UDP + UMP in the cytosol. Glycerol teichoic acid  n45   unlinked  unsubstituted, encoded by lp_0344 and lp_0343 and lp_1977 and lp_0564.
- ATP + 2 L-Threonine → ADP + H+ + Phosphate + Thr Thr in the cytosol. L amino acid ligase  Thr Thr, encoded by lp_0493.
- 2 Isobutyryl-CoA + O2 → 2 2-Methylprop-2-enoyl-CoA + 2 H2O in the cytosol. Acyl CoA dehydrogenase  isobutyryl CoA (EC 1.3.99.2), encoded by lp_0163.
- D-Mannose 1-phosphate ⇌ D-Mannose 6-phosphate in the cytosol. Phosphomannomutase (EC 5.4.2.8), encoded by lp_0764.
- L-Arabinose ⇌ L-Ribulose in the cytosol. L-arabinose isomerase (EC 5.3.1.4, 5.3.1.5), encoded by lp_3554.
- H2O + Maltoheptaose → D-Glucose + Maltohexaose in the cytosol. Maltodextrin glucosidase (maltoheptaose) (EC 3.2.1.20), encoded by lp_0189.
- H2O + Maltohexaose → D-Glucose + Maltopentaose in the cytosol. Maltodextrin glucosidase (maltohexaose) (EC 3.2.1.20), encoded by lp_0189.
- H2O + Maltopentaose → D-Glucose + Maltotetraose in the cytosol. Maltodextrin glucosidase (maltopentaose) (EC 3.2.1.20, 3.2.1.74), encoded by lp_0189.
- H2O + Maltotetraose → D-Glucose + Maltotriose in the cytosol. Maltodextrin glucosidase (maltotetraose), encoded by lp_0189.
- H2O + Maltotriose → D-Glucose + Maltose in the cytosol. Maltodextrin glucosidase (maltotriose) (EC 3.2.1.20), encoded by lp_0189.
- H2O + Maltose → 2 D-Glucose in the cytosol. Alpha glucosidase (EC 3.2.1.20), encoded by lp_0189.
- Dextrin + 2 H2O → 2 D-Glucose in the cytosol. Maltodextrin glucosidase  dextrin, encoded by lp_0189.
- Crotonoyl-CoA + H+ + Nicotinamide adenine dinucleotide - reduced ⇌ Butanoyl-CoA + Nicotinamide adenine dinucleotide in the cytosol. Acyl-CoA dehydrogenase (butanoyl-CoA) (EC 1.3.1.44, 1.3.99.2), encoded by lp_0163.
- ATP [cytosol] + Ferroxamine C25H46FeN6O8 [extracellular space] + H2O [cytosol] → ADP [cytosol] + Ferroxamine C25H46FeN6O8 [cytosol] + H+ [cytosol] + Phosphate [cytosol]. Ferroxamine transport via ABC system, encoded by lp_3104 and lp_3105 and lp_3106.
- H+ [extracellular space] + L-Histidine [extracellular space] → H+ [cytosol] + L-Histidine [cytosol]. L histidine reversible transport via proton symport, encoded by lp_1297.
- ATP + L-Histidine + L-Serine → ADP + H+ + Phosphate + Ser His in the cytosol. L amino acid ligase  ser his, encoded by lp_0493.
- L-Alanine + ATP + L-Histidine → ADP + Ala His + H+ + Phosphate in the cytosol. L amino acid ligase  ala his, encoded by lp_0493.
- LL-2,6-Diaminoheptanedioate ⇌ Meso-2,6-Diaminoheptanedioate in the cytosol. Diaminopimelate epimerase (EC 5.1.1.7), encoded by lp_2185.
- ATP [cytosol] + H2O [cytosol] + Lactose [extracellular space] → ADP [cytosol] + H+ [cytosol] + Lactose [cytosol] + Phosphate [cytosol]. Lactose transport via ABC system (import), encoded by lp_3642.
- ATP [cytosol] + Choline sulfate [extracellular space] + H2O [cytosol] → ADP [cytosol] + Choline sulfate [cytosol] + H+ [cytosol] + Phosphate [cytosol]. Choline sulfate transport in via ABC system, encoded by lp_1608 and lp_1609 and lp_1610 and lp_1607.
- Ala L asp L [extracellular space] + ATP [cytosol] + H2O [cytosol] → ADP [cytosol] + Ala L asp L [cytosol] + H+ [cytosol] + Phosphate [cytosol]. Dipeptide transport via ABC system  ala asp, encoded by lp_0201 and lp_1264 and lp_1263 and lp_1262.
- ATP [cytosol] + Glycine betaine [extracellular space] + H2O [cytosol] → ADP [cytosol] + Glycine betaine [cytosol] + H+ [cytosol] + Phosphate [cytosol]. Glycine betaine transport via ABC system, encoded by lp_1608 and lp_1609 and lp_1610 and lp_1607.
- ATP [cytosol] + Copper [cytosol] + H2O [cytosol] → ADP [cytosol] + Copper [extracellular space] + H+ [cytosol] + Phosphate [cytosol]. Copper export via ATPase (EC 3.6.3.-, 3.6.3.4), encoded by lp_3055.
- ATP [cytosol] + Deoxyribose [extracellular space] + H2O [cytosol] → ADP [cytosol] + Deoxyribose [cytosol] + H+ [cytosol] + Phosphate [cytosol]. Deoxyribose transport via ABC system, encoded by lp_2542.
- FMN + H+ + Nicotinamide adenine dinucleotide phosphate - reduced → Flavin mononucleotide reduced + Nicotinamide adenine dinucleotide phosphate in the cytosol. FMN reductase  NADPH dependent, encoded by lp_0829.
- ATP [cytosol] + Choline [extracellular space] + H2O [cytosol] → ADP [cytosol] + Choline [cytosol] + H+ [cytosol] + Phosphate [cytosol]. Choline transport via ABC system, encoded by lp_1608 and lp_1609 and lp_1610 and lp_1607.
- ATP + H+ + Sulfate ⇌ Adenosine 5'-phosphosulfate + Diphosphate in the cytosol. Sulfate adenylyltransferase (EC 2.7.7.4), encoded by lp_1378.
- Adenosine 5'-phosphosulfate + ATP ⇌ ADP + H+ + 3'-Phosphoadenylyl sulfate in the cytosol. Adenylyl-sulfate kinase (EC 2.7.1.25), encoded by lp_1379.
- H2O + UDP-N-acetyl-D-glucosamine ⇌ N-Acetyl-D-mannosamine + H+ + UDP in the cytosol. UDP-N-acetyl-D-glucosamine 2-epimerase (Hydrolysis) (EC 3.2.1.183, 5.1.3.14, 5.1.3.7), encoded by lp_1173.
- Mercury charged 2 Hg [extracellular space] ⇌ Mercury charged 2 Hg [cytosol]. Mercury transport, encoded by lp_3442.
- L-Cysteine + O-Succinyl-L-homoserine → L-Cystathionine + H+ + Succinate in the cytosol. O-succinylhomoserine lyase (L-cysteine) (EC 2.5.1.48), encoded by lp_2634.
- Hydrogen sulfide + O-Succinyl-L-homoserine → L-Homocysteine + Succinate in the cytosol. O succinylhomoserine lyase  H2S (EC 2.5.1.-, 2.5.1.48), encoded by lp_2634.
- 5-Methyltetrahydrofolate + L-Homocysteine → H+ + L-Methionine + 5,6,7,8-Tetrahydrofolate in the cytosol. Methionine synthase (EC 2.1.1.13), encoded by lp_1375.
- L-Homocysteine + L-Serine → L-Cystathionine + H2O in the cytosol. Cystathionine beta synthase (EC 4.2.1.22), encoded by lp_0256.
- Methanethiol + O-Succinyl-L-homoserine → H+ + L-Methionine + Succinate in the cytosol. O succinylhomoserine lyase  methanethiol (EC 4.2.99.9), encoded by lp_2634.
- Cadmium [cytosol] + H+ [extracellular space] + Potassium [extracellular space] → Cadmium [extracellular space] + H+ [cytosol] + Potassium [cytosol]. Cadminum transport out via antiport, encoded by lp_3288.
- H+ [extracellular space] + D-Sorbitol [extracellular space] → H+ [cytosol] + D-Sorbitol [cytosol]. D sorbitol transport in via proton symport, encoded by lp_0331.
- Nicotinamide adenine dinucleotide + D-Sorbitol → D-Fructose + H+ + Nicotinamide adenine dinucleotide - reduced in the cytosol. D sorbitol dehydrogenase  D fructose producing (EC 1.1.1.14, 1.1.1.15), encoded by lp_3545.
- L-Aspartate → Fumarate + Ammonium in the cytosol. L-aspartase (EC 4.3.1.1), encoded by lp_2830.
- Fumarate + H2O ⇌ L-Malate in the cytosol. Fumarase (EC 4.2.1.2), encoded by lp_1112.
- ATP + L-Rhamnulose → ADP + H+ + L-Rhamnulose 1-phosphate in the cytosol. Rhamnulokinase (EC 2.7.1.5), encoded by lp_3595.
- R Acetoin [cytosol] + ATP [cytosol] + H2O [cytosol] → R Acetoin [extracellular space] + ADP [cytosol] + H+ [cytosol] + Phosphate [cytosol]. Acetoin efflux  via ABC system, encoded by lp_1958 and lp_2739.
- R Acetoin [extracellular space] + ATP [cytosol] + H2O [cytosol] → R Acetoin [cytosol] + ADP [cytosol] + H+ [cytosol] + Phosphate [cytosol]. Acetoin transport via ABC system, encoded by lp_1958 and lp_2739.
- ATP + L-Glutamate + TRNA (Glu) → AMP + L-Glutamyl-tRNA(Glu) + Diphosphate in the cytosol. Glutamyl-tRNA synthetase (EC 6.1.1.-, 6.1.1.17, 6.1.1.24), encoded by lp_0609.
- 2-Oxoglutarate + L-Tyrosine ⇌ 3-(4-Hydroxyphenyl)pyruvate + L-Glutamate in the cytosol. Tyrosine transaminase (EC 2.6.1.1, 2.6.1.5, 2.6.1.57, 2.6.1.9), encoded by lp_2551.
- 4-Aminobutanoate + 2-Oxoglutarate ⇌ L-Glutamate + Succinic semialdehyde in the cytosol. 4-aminobutyrate transaminase (EC 2.6.1.19), encoded by lp_1721.
- 2-Oxoglutarate + L-Phenylalanine ⇌ L-Glutamate + Phenylpyruvate in the cytosol. Phenylalanine transaminase (EC 2.6.1.1, 2.6.1.42, 2.6.1.5, 2.6.1.57, 2.6.1.58, 2.6.1.9), encoded by lp_2551.
- L-Glutamate + 3-(Imidazol-4-yl)-2-oxopropyl phosphate ⇌ 2-Oxoglutarate + H+ + L-Histidinol phosphate in the cytosol. Histidinol phosphate transaminase (EC 2.6.1.9), encoded by lp_2551.
- ATP [cytosol] + H2O [cytosol] + D-Ribose [cytosol] → ADP [cytosol] + H+ [cytosol] + Phosphate [cytosol] + D-Ribose [extracellular space]. D ribose transport out via ABC system, encoded by lp_2542.
- ATP [cytosol] + H2O [cytosol] + D-Ribose [extracellular space] → ADP [cytosol] + H+ [cytosol] + Phosphate [cytosol] + D-Ribose [cytosol]. D-ribose transport via ABC system (EC 3.6.3.17), encoded by lp_2542.